Gut microbiome atlas model msp_1335: Ubiquinone and other terpenoid-quinone biosynthesis
Organism: Anaeromassilibacillus sp. An172 (metagenomic species pangenome msp_1335)
7 reactions.
The model file names no subsystems; reactions are grouped by the subsystem or pathway that their identifiers have in BiGG, VMH, KEGG or MetaCyc, so a group may be only a fragment of its pathway.

1. L-Tyrosine:2-oxoglutarate aminotransferase, EC 2.6.1.1, 2.6.1.1, 2.6.1.9, 2.6.1.5, 2.6.1.57, 2.6.1.9
   2-Oxoglutarate + L-Tyrosine <=> L-Glutamate + p-hydroxyphenylpyruvate  (cytosol)

2. Octaprenyl-hydroxybenzoate decarboxylase, EC 4.1.1.-
   H+ + 3-Octaprenyl-4-hydroxybenzoate => CO2 + 2-Octaprenylphenol  (cytosol)

3. rxn03397, EC 2.1.1.-
   S-Adenosyl-L-methionine + 2-Octaprenyl-6-methoxy-1,4-benzoquinone => S-Adenosyl-homocysteine + H+ + 2-Octaprenyl-3-methyl-6-methoxy-1,4-benzoquinone  (cytosol)

4. rxn04674, EC 2.1.1.-
   S-Adenosyl-L-methionine + Demethylphylloquinone => S-Adenosyl-homocysteine + H+ + Vitamin K1  (cytosol)

5. s-adenosylmethione:2-demethylmenaquinol methyltransferase, EC 2.1.1.-
   S-Adenosyl-L-methionine + H+ + 2dmmq7 => S-Adenosyl-homocysteine + mql7  (cytosol)

6. rxn11642, EC 4.1.1.-
   CO2 + 2-Polyprenylphenol <=> H+ + 4-Hydroxy-3-polyprenylbenzoate  (cytosol)

7. 2-succinyl-5-enolpyruvyl-6-hydroxy-3-cyclohexene-1-carboxylate, EC 2.2.1.9
   2-Oxoglutarate + H+ + Isochorismate => CO2 + 2-Succinyl-5-enolpyruvyl-6-hydroxy-3-cyclohexene-1-carboxylate  (cytosol)